One subsystem of iPAE1146_Lipopolysaccharide_biosynthesis_fbc_squeezed_with_boundaries (jmueller95/SystemsBiology2019), a genome-scale metabolic model of Pseudomonas aeruginosa PAO1: 6 reactions.
The model file names no subsystems; reactions are grouped by the subsystem or pathway that their identifiers have in BiGG, VMH, KEGG or MetaCyc, so a group may be only a fragment of its pathway.

Boundary reactions, cytoplasm, enters the system: PPi; UTP; Glucose-1-phosphate.

Boundary reactions, cytoplasm, leaves the system: PPi; UTP; Glucose-1-phosphate.

Subsystem: Pentose and glucuronate interconversions